Pathway: Arginine biosynthesis - Burkholderia mallei 2002734299
KEGG pathway bmab00220
Organism: Burkholderia mallei 2002734299 (Prokaryotes > Bacteria > Betaproteobacteria > Burkholderia)
Derived from the reference map by orthology, which does not show that the pathway is active here.
Class: Metabolism > Amino acid metabolism

[Ornithine biosynthesis, glutamate => ornithine (module M00028, complete in this genome)]
1. L-Glutamate => N-Acetyl-L-glutamate. Acetyl-CoA + L-Glutamate <=> CoA + N-Acetyl-L-glutamate (R00259, EC 2.3.1.1). Catalysed by glutamate N-acetyltransferase / amino-acid N-acetyltransferase: argJ (BM45_2703); amino-acid N-acetyltransferase: argA (BM45_1185).
2. N-Acetyl-L-glutamate => N-Acetyl-L-glutamate 5-phosphate. ATP + N-Acetyl-L-glutamate <=> ADP + N-Acetyl-L-glutamate 5-phosphate (R02649, EC 2.7.2.8). Catalysed by acetylglutamate kinase: argB (BM45_382).
3. N-Acetyl-L-glutamate 5-phosphate => N-Acetyl-L-glutamate 5-semialdehyde. N-Acetyl-L-glutamate 5-semialdehyde + Orthophosphate + NADP+ <=> N-Acetyl-L-glutamate 5-phosphate + NADPH + H+ (R03443, EC 1.2.1.38). Catalysed by N-acetyl-gamma-glutamyl-phosphate reductase: argC (BM45_187).
4. N-Acetyl-L-glutamate 5-semialdehyde => N-Acetylornithine. N-Acetylornithine + 2-Oxoglutarate <=> N-Acetyl-L-glutamate 5-semialdehyde + L-Glutamate (R02283, EC 2.6.1.11). Catalysed by acetylornithine/N-succinyldiaminopimelate aminotransferase: BM45_1072, argD (BM45_2292).
5. N-Acetylornithine => L-Ornithine. N-Acetylornithine + H2O <=> Acetate + L-Ornithine (R00669, EC 3.5.1.16). Catalysed by acetylornithine deacetylase: argE (BM45_1417). Alternatively: N-Acetylornithine + L-Glutamate <=> L-Ornithine + N-Acetyl-L-glutamate (R02282, EC 2.3.1.35). Catalysed by glutamate N-acetyltransferase / amino-acid N-acetyltransferase: argJ.

[Arginine biosynthesis, ornithine => arginine (module M00844, complete in this genome)]
1. Carbamoyl phosphate + L-Ornithine => L-Citrulline. Carbamoyl phosphate + L-Ornithine <=> Orthophosphate + L-Citrulline (R01398, EC 2.1.3.3). Catalysed by ornithine carbamoyltransferase: argF (BM45_1731), argF (BM45_692).
2. L-Citrulline + L-Aspartate => N-(L-Arginino)succinate. ATP + L-Citrulline + L-Aspartate <=> AMP + Diphosphate + N-(L-Arginino)succinate (R01954, EC 6.3.4.5). Catalysed by argininosuccinate synthase: argG (BM45_273).
3. N-(L-Arginino)succinate => L-Arginine + Fumarate. N-(L-Arginino)succinate <=> Fumarate + L-Arginine (R01086, EC 4.3.2.1). Catalysed by argininosuccinate lyase: argH (BM45_1128), BM45_1303.

[Ornithine-ammonia cycle (module M00978, partly present)]
1. Ammonia => L-Glutamine. ATP + L-Glutamate + Ammonia <=> ADP + Orthophosphate + L-Glutamine (R00253, EC 6.3.1.2). Catalysed by glutamine synthetase: BM45_1071, glnA (BM45_1192).
2. L-Glutamine => Carbamoyl phosphate. 2 ATP + L-Glutamine + HCO3- + H2O <=> 2 ADP + Orthophosphate + L-Glutamate + Carbamoyl phosphate (R00575, EC 6.3.5.5). Catalysed by carbamoyl-phosphate synthase large subunit: carB (BM45_2031); carbamoyl-phosphate synthase small subunit: carA (BM45_2033).
3. Carbamoyl phosphate => L-Citrulline. Reaction R01398 (argF), as in step 1 of module M00844.
4. L-Citrulline => N-(L-Arginino)succinate. Reaction R01954 (argG), as in step 2 of module M00844.
5. N-(L-Arginino)succinate => L-Arginine. Reaction R01086 (argH, BM45_1303), as in step 3 of module M00844.
6. L-Arginine => CO2 + Ammonia. Reaction R13308. No gene is listed for this step.

[Further reactions]
N-Acetyl-L-citrulline => L-Citrulline. N-Acetyl-L-citrulline + H2O <=> Acetate + L-Citrulline (R09107, EC 3.5.1.16). Catalysed by acetylornithine deacetylase: argE.
L-Glutamate <=> Ammonia. L-Glutamate + NAD+ + H2O <=> 2-Oxoglutarate + Ammonia + NADH + H+ (R00243, EC 1.4.1.3). Catalysed by glutamate dehydrogenase (NAD(P)+): BM45_2600.
Ammonia <=> Carbamoyl phosphate. ATP + Ammonia + HCO3- <=> ADP + Carbamoyl phosphate + H2O (R00150, EC 2.7.2.2). Catalysed by carbamate kinase: arcC (BM45_1732).
L-Glutamate <=> Ammonia. L-Glutamate + NADP+ + H2O <=> 2-Oxoglutarate + Ammonia + NADPH + H+ (R00248, EC 1.4.1.3). Catalysed by glutamate dehydrogenase (NAD(P)+): BM45_2600.
L-Arginine <=> L-Citrulline. L-Arginine + H2O <=> L-Citrulline + Ammonia (R00552, EC 3.5.3.6). Catalysed by arginine deiminase: arcA (BM45_1730).
L-Glutamine => Ammonia. L-Glutamine + H2O <=> L-Glutamate + Ammonia (R00256, EC 3.5.1.2, 6.3.5.5). Catalysed by glutaminase: glsA (BM45_3745); carbamoyl-phosphate synthase large subunit: carB; carbamoyl-phosphate synthase small subunit: carA.
Urea => Ammonia + HCO3-. Urea + 2 H2O <=> HCO3- + 2 Ammonia (R13420, EC 3.5.1.5). Catalysed by urease subunit alpha: ureC (BM45_736); urease subunit beta: ureB (BM45_737); urease subunit gamma: ureA (BM45_738).
2-Oxoglutarate => L-Glutamate. L-Alanine + 2-Oxoglutarate <=> Pyruvate + L-Glutamate (R00258, EC 2.6.1.2). Catalysed by alanine-synthesizing transaminase: BM45_1518.

[Compounds on the reference map, across all species]
CO2; Ammonia; L-Glutamate; 2-Oxoglutarate; L-Aspartate; L-Arginine; L-Glutamine; L-Ornithine; Urea; Fumarate; Carbamoyl phosphate; HCO3-; L-Citrulline; N-Acetylornithine; N-Acetyl-L-glutamate; Urea-1-carboxylate; N-Acetyl-L-glutamate 5-semialdehyde; N-(L-Arginino)succinate; N-Acetyl-L-glutamate 5-phosphate; N-Acetyl-L-citrulline; LysW-L-glutamate; LysW-L-glutamyl 5-phosphate; LysW-L-glutamate 5-semialdehyde; LysW-L-ornithine

[Modules complete in this genome]
Ornithine biosynthesis, glutamate => ornithine (M00028)
Arginine biosynthesis, ornithine => arginine (M00844)

[Related pathways]
Citrate cycle (TCA cycle); Pyrimidine metabolism; Alanine, aspartate and glutamate metabolism; Arginine and proline metabolism; D-Amino acid metabolism; Nitrogen metabolism
